Biosynthesis of nucleotide sugars - Jeotgalibaca dankookensis
KEGG pathway jda01250
Organism: Jeotgalibaca dankookensis (Prokaryotes > Bacteria > Bacilli > Jeotgalibaca)
Derived from the reference map by orthology, which does not show that the pathway is active here.
Class: Pathway map

dTDP-L-Rha biosynthesis, Glc-1P => dTDP-L-Rha (module M00793, complete in this genome)
Step 1: D-Glucose 1-phosphate => dTDP-glucose. dTTP + D-Glucose 1-phosphate <=> Diphosphate + dTDP-glucose (R02328, EC 2.7.7.24). Catalysed by glucose-1-phosphate thymidylyltransferase: rmlA (BW727_100257).
Step 2: dTDP-glucose => dTDP-4-oxo-6-deoxy-D-glucose. dTDP-glucose <=> dTDP-4-oxo-6-deoxy-D-glucose + H2O (R06513, EC 4.2.1.46). Catalysed by dTDP-glucose 4,6-dehydratase: rffG (BW727_100259).
Step 3: dTDP-4-oxo-6-deoxy-D-glucose <=> dTDP-4-dehydro-beta-L-rhamnose (R06514, EC 5.1.3.13). Catalysed by dTDP-4-dehydrorhamnose 3,5-epimerase: rfbC (BW727_100258).
Step 4: dTDP-4-dehydro-beta-L-rhamnose => dTDP-L-rhamnose. dTDP-L-rhamnose + NADP+ <=> dTDP-4-dehydro-beta-L-rhamnose + NADPH + H+ (R02777, EC 1.1.1.133). Catalysed by dTDP-4-dehydrorhamnose reductase: strL (BW727_100260).

UDP-Glc biosynthesis, Glc => UDP-Glc (module M00549, complete in this genome)
Step 1: alpha-D-Glucose => alpha-D-Glucose 6-phosphate. ATP + alpha-D-Glucose <=> ADP + alpha-D-Glucose 6-phosphate (R01786, EC 2.7.1.2). Catalysed by glucokinase: glcK (BW727_100605), bglK_1 (BW727_101400).
Step 2: alpha-D-Glucose 6-phosphate => D-Glucose 1-phosphate. D-Glucose 1-phosphate <=> alpha-D-Glucose 6-phosphate (R00959, EC 5.4.2.2). Catalysed by phosphoglucomutase: pgcA (BW727_100032).
Step 3: D-Glucose 1-phosphate => UDP-glucose. UTP + D-Glucose 1-phosphate <=> Diphosphate + UDP-glucose (R00289, EC 2.7.7.9). Catalysed by UTP--glucose-1-phosphate uridylyltransferase: gtaB_1 (BW727_100027), gtaB_2 (BW727_100250).

UDP-Gal biosynthesis, Gal => UDP-Gal (module M00554, complete in this genome)
Step 1: alpha-D-Galactose => alpha-D-Galactose 1-phosphate. ATP + alpha-D-Galactose <=> ADP + alpha-D-Galactose 1-phosphate (R01092, EC 2.7.1.6). Catalysed by galactokinase: galK_1 (BW727_100214).
Step 2: alpha-D-Galactose 1-phosphate => UDP-alpha-D-galactose. UDP-glucose + alpha-D-Galactose 1-phosphate <=> D-Glucose 1-phosphate + UDP-alpha-D-galactose (R00955, EC 2.7.7.12). Catalysed by UDPglucose--hexose-1-phosphate uridylyltransferase: galT_1 (BW727_100213), galT_2 (BW727_102070).

UDP-MurNAc biosynthesis, Fru-6P => UDP-MurNAc (module M00995, partly present)
Step 1: D-Fructose 6-phosphate => D-Glucosamine 6-phosphate. Reaction R00768. No gene is listed for this step.
Step 2: D-Glucosamine 6-phosphate => alpha-D-Glucosamine 1-phosphate. alpha-D-Glucosamine 1-phosphate <=> D-Glucosamine 6-phosphate (R02060, EC 5.4.2.10). Catalysed by phosphoglucosamine mutase: glmM (BW727_102031).
Step 3: alpha-D-Glucosamine 1-phosphate => N-Acetyl-alpha-D-glucosamine 1-phosphate. Acetyl-CoA + alpha-D-Glucosamine 1-phosphate <=> CoA + N-Acetyl-alpha-D-glucosamine 1-phosphate (R05332, EC 2.3.1.157). Catalysed by bifunctional UDP-N-acetylglucosamine pyrophosphorylase / glucosamine-1-phosphate N-acetyltransferase: glmU (BW727_101487).
Step 4: N-Acetyl-alpha-D-glucosamine 1-phosphate => UDP-N-acetyl-alpha-D-glucosamine. UTP + N-Acetyl-alpha-D-glucosamine 1-phosphate <=> Diphosphate + UDP-N-acetyl-alpha-D-glucosamine (R00416, EC 2.7.7.23). Catalysed by bifunctional UDP-N-acetylglucosamine pyrophosphorylase / glucosamine-1-phosphate N-acetyltransferase: glmU.
Step 5: UDP-N-acetyl-alpha-D-glucosamine => UDP-N-acetyl-3-(1-carboxyvinyl)-D-glucosamine. Phosphoenolpyruvate + UDP-N-acetyl-alpha-D-glucosamine <=> UDP-N-acetyl-3-(1-carboxyvinyl)-D-glucosamine + Orthophosphate (R00660, EC 2.5.1.7). Catalysed by UDP-N-acetylglucosamine 1-carboxyvinyltransferase: murA1 (BW727_101092), murAB (BW727_101691).
Step 6: UDP-N-acetyl-3-(1-carboxyvinyl)-D-glucosamine => UDP-N-acetylmuramate. UDP-N-acetylmuramate + NAD+ <=> UDP-N-acetyl-3-(1-carboxyvinyl)-D-glucosamine + NADH + H+ (R03191, EC 1.3.1.98). Catalysed by UDP-N-acetylmuramate dehydrogenase: murB (BW727_101279). Alternatively: UDP-N-acetylmuramate + NADP+ <=> UDP-N-acetyl-3-(1-carboxyvinyl)-D-glucosamine + NADPH + H+ (R03192, EC 1.3.1.98). Catalysed by UDP-N-acetylmuramate dehydrogenase: murB.

Further reactions
- UDP-N-acetyl-alpha-D-glucosamine => UDP-2-acetamido-4-dehydro-2,6-dideoxyglucose. UDP-N-acetyl-alpha-D-glucosamine <=> UDP-2-acetamido-4-dehydro-2,6-dideoxyglucose + H2O (R10266, EC 4.2.1.135). Catalysed by UDP-N-acetylglucosamine 4,6-dehydratase: pglF (BW727_100244).
- D-Fructose 6-phosphate <=> D-Mannose 6-phosphate. D-Mannose 6-phosphate <=> D-Fructose 6-phosphate (R00772, EC 5.3.1.8). Catalysed by mannose-6-phosphate isomerase: yvyI (BW727_101427).
- UDP-glucose => UDP-glucuronate. UDP-glucose + H2O + 2 NAD+ <=> UDP-glucuronate + 2 NADH + 2 H+ (R00286, EC 1.1.1.22). Catalysed by UDPglucose 6-dehydrogenase: ugd (BW727_100251).
- UDP-glucose <=> UDP-alpha-D-galactose (R00291, EC 5.1.3.2). Catalysed by UDP-glucose 4-epimerase: lnpD (BW727_100247).
- D-Glucose 1-phosphate => ADP-glucose. ATP + D-Glucose 1-phosphate <=> Diphosphate + ADP-glucose (R00948, EC 2.7.7.27). Catalysed by glucose-1-phosphate adenylyltransferase: glgD (BW727_101121), glgC (BW727_101122).
- alpha-D-Glucose 6-phosphate <=> D-Fructose 6-phosphate (R13199, EC 5.3.1.9). Catalysed by glucose-6-phosphate isomerase: pgi (BW727_100984).
- D-Fructose => D-Fructose 6-phosphate. ATP + D-Fructose <=> ADP + D-Fructose 6-phosphate (R00760, EC 2.7.1.4). Catalysed by fructokinase: gmuE (BW727_101633).

Modules complete in this genome
- UDP-Glc biosynthesis, Glc => UDP-Glc (M00549)
- UDP-Gal biosynthesis, Gal => UDP-Gal (M00554)
- dTDP-L-Rha biosynthesis, Glc-1P => dTDP-L-Rha (M00793)
